AGORA2 Salmonella enterica subsp enterica serovar Choleraesuis str: Sphingolipid metabolism
Organism: Salmonella enterica subsp enterica serovar Choleraesuis str
7 reactions and 6 genes.

1. N-Acetyl-D-galactosaminyl-(N-acetylneuraminyl)-D-galactosyl-D-glucosylceramide Hydrolase
   N-Acetyl-D-galactosaminyl-1,4-beta-N-acetylneuraminyl-2,3-alpha-D- galactosyl-1,4-beta-D-glucosylceramide + H2O ⇌ N-acetylneuraminate + GA2  (cytosol)
   Genes: WP_000871548.1 or SEEC0708_RS00320

2. (N-Acetylneuraminyl)-D-galactosyl-D-glucosylceramide hydrolase
   beta-D-Galactosyl-1,4-beta-D-glucosylceramide + N-acetylneuraminate ⇌ alpha-N-acetylneuraminosyl-(2->3)-beta-D-galactosyl-(1->4)-beta-D-glucosylceramide(1-) + H2O  (cytosol)
   Genes: SEEC0708_RS00320 or WP_000871548.1

3. Sialidase, Cytosol (Neu2)
   N-acetylneuraminosyl-D-galactosyl-N-acetyl-D-galactosaminyl-(N-acetylneuraminosyl)-D-galactosyl-D-glucosylceramide dianion + H2O → N-acetylneuraminate + ganglioside GM1  (cytosol)
   Genes: WP_000871548.1 or SEEC0708_RS00320

4. S-Adenosyl-L-Methionine:Methylethanolamine Phosphate N-Methyltransferase, EC 2.1.1.103
   N-methylethanolaminium phosphate(1-) + S-Adenosyl-L-methionine ⇌ Phosphodimethylethanolamine + S-Adenosyl-L-homocysteine + 2 H+  (cytosol)
   Genes: WP_000138967.1
   KEGG R06868; MetaNetX MNXR105385

5. S-Adenosyl-L-Methionine:Phosphodimethylethanolamine N-Methyltransferase, EC 2.1.1.103
   Phosphodimethylethanolamine + S-Adenosyl-L-methionine ⇌ S-Adenosyl-L-homocysteine + choline phosphate(1-)  (cytosol)
   Genes: WP_000138967.1
   KEGG R06869; MetaNetX MNXR105386

6. Sphingomyelin Phosphodiesterase, EC 3.1.4.12
   H2O + sphingomyelin betaine → choline phosphate(1-) + N-acylsphingosine + H+  (cytosol)
   Genes: WP_000589384.1 or SEEC0708_RS20415

7. Sphingomyelin Synthase (Homo Sapiens)
   N-acylsphingosine + Phosphatidylcholine → diglyceride + sphingomyelin betaine  (cytosol)
   Genes: WP_000458893.1
   MetaNetX MNXR104453